One subsystem of Generated by homology with MetaCyc database (JunGeng/Microbiota-D3), a genome-scale metabolic model of an organism or community that the file does not name: 6 reactions and 8 genes.

1. D-alanine-D-alanine ligase;D-alaninemdashD-alanine ligase;D-alanine--D-alanine ligase;D-alanine:D-alanine ligase, EC 6.3.2.4
   ATP + 2 D-alanine → ADP + D-alanyl-D-alanine + H+ + phosphate  (system)
   Genes: WP_002577489.1

2. UDP-N-acetylglucosamine 1-carboxyvinyltransferase;UDP-N-acetylglucosamine enolpyruvyl transferase, EC 2.5.1.7
   phosphoenolpyruvate + UDP-N-acetyl-alpha-D-glucosamine → phosphate + UDP-N-acetyl-alpha-D-glucosamine-enolpyruvate  (system)
   Genes: WP_002569289.1 or WP_002574185.1

3. UDP-N-acetylenolpyruvylglucosamine reductase;UDP-N-acetylenolpyruvoylglucosamine reductase, EC 1.3.1.98
   NADPH + H+ + UDP-N-acetyl-alpha-D-glucosamine-enolpyruvate → NADP+ + UDP-N-acetyl-alpha-D-muramate  (system)
   Genes: WP_002574944.1

4. UDP-N-acetylmuramatemdashL-alanine ligase;UDP-N-acetylmuramate--L-alanine ligase;UDP-N-acetylmuramoyl--L-alanine ligase, EC 6.3.2.8
   ATP + L-alanine + UDP-N-acetyl-alpha-D-muramate → ADP + UDP-N-acetyl-alpha-D-muramoyl-L-alanine + H+ + phosphate  (system)
   Genes: WP_002577595.1

5. UDP-N-acetylmuramoylalanine--D-glutamate ligase;UDP-N-acetylmuramoyl-L-alaninemdashD-glutamate ligase, EC 6.3.2.9
   ATP + UDP-N-acetyl-alpha-D-muramoyl-L-alanine + D-glutamate → ADP + H+ + phosphate + UDP-N-acetyl-alpha-D-muramoyl-L-alanyl-D-glutamate  (system)
   Genes: WP_002574184.1 or WP_002577110.1

6. UDP-N-acetylmuramoyl-L-alanyl-D-glutamatemdash2,6-diaminopimelate ligase;UDP-N-acetylmuramoyl-L-alanyl-D-glutamate--2,6-diaminopimelate ligase, EC 6.3.2.13
   ATP + meso-diaminopimelate + UDP-N-acetyl-alpha-D-muramoyl-L-alanyl-D-glutamate → ADP + H+ + phosphate + UDP-N-acetyl-alpha-D-muramoyl-L-alanyl-gamma-D-glutamyl-meso-2,6-diaminopimelate  (system)
   Genes: WP_002574901.1

Subsystem: UDP-N-acetylmuramoyl-pentapeptide biosynthesis I (meso-diaminopimelate containing)